Pantothenate and CoA biosynthesis in Clostridioides difficile 630
Subsystem of Clostridium difficile 630 (csbl/Jenior_CdifficileGENRE_2021), a genome-scale metabolic model of Clostridioides difficile 630. It holds 11 reactions and 8 genes.
The model file names no subsystems; reactions are grouped by the subsystem or pathway that their identifiers have in BiGG, VMH, KEGG or MetaCyc, so a group may be only a fragment of its pathway.

- 2,3-Dihydroxy-isovalerate → H2O + 3-Methyl-2-oxobutanoate in the cytosol. 2,3-Dihydroxy-3-methylbutanoate hydro-lyase (EC 4.2.1.9), encoded by 272563.8.peg.2117.
- H2O + 3-Methyl-2-oxobutanoate + 5-10-Methylenetetrahydrofolate ⇌ Tetrahydrofolate + 2-Dehydropantoate in the cytosol. 5,10-Methylenetetrahydrofolate:3-methyl-2-oxobutanoate hydroxymethyltransferase (EC 2.1.2.11), no gene assigned.
- NADP + Pantoate ⇌ NADPH + H+ + 2-Dehydropantoate in the cytosol. (R)-Pantoate:NADP+ 2-oxidoreductase (EC 1.1.1.169), encoded by 272563.8.peg.206 or 272563.8.peg.206.
- CoA + apo-ACP ⇌ Adenosine 3-5-bisphosphate + ACP in the cytosol. CoA:apo-[acyl-carrier-protein] pantetheinephosphotransferase (EC 2.7.8.-, 2.7.8.7), encoded by 272563.8.peg.2528.
- H2O [cytosol] + ATP [cytosol] + PAN [extracellular] → ADP [cytosol] + Phosphate [cytosol] + H+ [cytosol] + PAN [cytosol]. ATP:pantothenate 4-phosphotransferase, encoded by 272563.8.peg.164.
- ATP + PAN → ADP + H+ + 4-phosphopantothenate in the cytosol. ATP:pantothenate 4'-phosphotransferase (EC 2.7.1.33), encoded by 272563.8.peg.3725.
- CTP + L-Cysteine + 4-phosphopantothenate → PPi + CMP + 2 H+ + (R)-4'-Phosphopantothenoyl-L-cysteine in the cytosol. (R)-4'-Phosphopantothenate:L-cysteine ligase (EC 6.3.2.5), encoded by 272563.8.peg.2711.
- H+ + (R)-4'-Phosphopantothenoyl-L-cysteine → CO2 + Phosphopantetheine in the cytosol. N-[(R)-4'-Phosphopantothenoyl]-L-cysteine carboxy-lyase (EC 4.1.1.36), encoded by 272563.8.peg.2711 and 272563.8.peg.2711.
- ATP + Phosphopantetheine → PPi + Dephospho-CoA in the cytosol. ATP:pantetheine-4'-phosphate adenylyltransferase (EC 2.7.7.3), encoded by 272563.8.peg.2680.
- ATP + Dephospho-CoA → ADP + CoA + H+ in the cytosol. ATP:dephospho-CoA 3'-phosphotransferase (EC 2.7.1.24), encoded by 272563.8.peg.1186.
- ATP + L-Cysteine + 4-phosphopantothenate → PPi + AMP + 2 H+ + (R)-4'-Phosphopantothenoyl-L-cysteine in the cytosol. (R)-4'-Phosphopantothenate:L-cysteine ligase (EC 6.3.2.5, 6.3.2.51), encoded by 272563.8.peg.2711.

Genes: 272563.8.peg.2711, 272563.8.peg.2117, 272563.8.peg.1186, 272563.8.peg.2680, 272563.8.peg.2528, 272563.8.peg.3725, 272563.8.peg.206, 272563.8.peg.164